iNV706 (Fxe/biomodels), a genome-scale metabolic model of an organism or community that the file does not name: subsystems with one or two reactions
The model file names no subsystems; reactions are grouped by the subsystem or pathway that their identifiers have in BiGG, VMH, KEGG or MetaCyc, so a group may be only a fragment of its pathway.

Histidine metabolism
- ATP + Alpha-D-Ribose 5-phosphate <=> AMP + H+ + 5-Phospho-alpha-D-ribose 1-diphosphate in the cytosol. phosphoribosylpyrophosphate synthetase (EC 2.7.6.1), encoded by (EF2073) or (EF3163).

Glyoxylate Metabolism
- ATP + glyc_R => 3-Phospho-D-glycerate + ADP + H+ in the cytosol. glycerate kinase (EC 2.7.1.31), encoded by EF2646.

Tetrahydramethanopterin Biosynthesis
- 2 Amino 4 hydroxy 6 hydroxymethyl 7 8 dihydropteridine diphosphate + 4-Aminobenzoate => Dihydropteroate + Diphosphate in the cytosol. dihydropteroate synthase (EC 2.5.1.15), encoded by EF3265.

ROS Detoxification
- 2 Hydrogen peroxide => 2 H2O + O2 in the cytosol. catalase (EC 1.11.1.6), encoded by EF1597.

Glycine and Serine Metabolism
- L-Serine => Ammonium + Pyruvate in the cytosol. L-serine deaminase (EC 4.3.1.17), encoded by ((EF0098) and (EF0099)) or ((EF2721) and (EF2722)).
- 3-Phospho-D-glycerate + NAD+ => 3-Phosphohydroxypyruvate + H+ + NADH in the cytosol. phosphoglycerate dehydrogenase (EC 1.1.1.95), encoded by (EF2901) or (EF3141).

Methionine and cysteine metabolism
- H2O + S-Ribosyl-L-homocysteine <=> L-Homocysteine + D-Ribose in the cytosol. ribosylhomocysteinase (EC 4.2.1.21), encoded by EF1182.
- 5mthglu + L-Homocysteine => L-Methionine + thglu in the cytosol. 5-methyltetrahydropteroyltriglutamate-homocysteine S-methyltransferase (EC 2.1.1.14), encoded by EF0395.

Folate biosynthesis
- Dihydroneopterin => 2 Amino 4 hydroxy 6 hydroxymethyl 7 8 dihydropteridine + Glycolaldehyde in the cytosol. dihydroneopterin aldolase (EC 4.1.2.25), encoded by EF3269.

Glycerolipid metabolism
- Glycerol + NAD+ <=> Dihydroxyacetone + NADH + H+ in the cytosol. glycerol dehydrogenase (EC 1.1.1.6), encoded by (EF0895) or (EF1358).
- Dihydroxyacetone + ATP => Dihydroxyacetone phosphate + ADP + H+ in the cytosol. Dihydroxyacetone (glycerone) kinase (EC 2.7.1.29), encoded by (EF1360) or (EF1361).

Nicotinate and nicotinamide metabolism
- H+ + Nicotinate + 5-Phospho-alpha-D-ribose 1-diphosphate => Nicotinate D-ribonucleotide + Diphosphate in the cytosol. NAPRTase (EC 2.4.2.11), encoded by EF2626.

Membrane Lipid Metabolism
- Acetyl-CoA + ATP + Bicarbonate => ADP + H+ + Malonyl CoA + Phosphate in the cytosol. acetyl-CoA carboxylase (EC 6.4.1.2), encoded by (EF2875) and (EF2879) and (EF2877) and (EF2876).

Cholesterol metabolism
- CoA + H+ + Hydroxymethylglutaryl CoA <=> Acetoacetyl-CoA + Acetyl-CoA + H2O in the cytosol. Hydroxymethylglutaryl CoA synthase (EC 2.3.3.10), encoded by unknown gene.

TCA cycle
- ATP + Bicarbonate + Pyruvate => ADP + H+ + Oxaloacetate + Phosphate in the cytosol. pyruvate carboxylase (EC 6.4.1.1), encoded by EF2456.

NAD Metabolism
- H+ + Hydrogen peroxide + NADH => 2 H2O + NAD+ in the cytosol. NADH peroxidase (EC 1.11.1.1), encoded by EF1211.

Glutamate metabolism;Nitrogen metabolism
- 2-Oxoglutarate + L-Glutamine + H+ + NADPH => 2 L-Glutamate + NADP+ in the cytosol. glutamate synthase (NADPH) (EC 1.4.1.13), encoded by EF2560.

PEP-dependent transporter
- Phosphoenolpyruvate [cytosol] + D-Sorbitol [extracellular space] => Pyruvate [cytosol] + D-Sorbitol 6-phosphate [cytosol]. D-sorbitol transport via PEP:Pyr PTS, encoded by (EF0709) and (EF0710) and (((EF2603)) or ((EF3306) and (EF3305) and (EF3307))).

Nitrogen metabolism
- 2 2-Nitropropane + O2 => 2 Acetone + 2 H+ + 2 Nitrite in the cytosol. 2-nitropropane dioxygenase (EC 1.13.11.32), encoded by (EF2881) or (EF1667) or (EF1773).

Vitamins and Cofactor Biosynthesis
- osbcoa + H+ <=> H2O + dhnacoa in the cytosol. 1,4-dihydroxy-2-naphthoyl-CoA synthase (EC 4.1.3.36), encoded by EF0445.
- D-4'-Phosphopantothenate + CTP + L-Cysteine => N-((R)-4-Phosphopantothenoyl)-L-cysteine + CDP + H+ + Phosphate in the cytosol. phosphopantothenate-cysteine ligase (EC 6.3.2.5), encoded by EF2655.

Oxidative Phosphorylation
- H+ + NADPH + Oxidized thioredoxin => NADP+ + Reduced thioredoxin in the cytosol. thioredoxin reductase (NADPH) (EC 1.8.1.9), encoded by (EF2899) or (EF1338) or (EF2738).

Starch and sucrose metabolism
- H2O + Maltose => 2 D-Glucose in the cytosol. alpha-glucosidase (EC 3.2.1.20), encoded by EF1349.

Thiamine metabolism
- ATP + Thiamin => AMP + H+ + Thiamine diphosphate in the cytosol. thiamine diphosphokinase (EC 2.7.6.2), encoded by EF3117.
- 5-amino-1-(5-phospho-D-ribosyl)imidazole + H2O => 4-Amino-5-hydroxymethyl-2-methylpyrimidine + Glycolaldehyde + 0.5 O2 + Phosphate in the cytosol. 4-amino-5-hydroxymethyl-2-methylpyrimidine synthetase, encoded by (EF1225) or (EF3255).

Glutamate metabolism;Nitrogen metabolism;Arginine and proline metabolism
- L-Glutamate + H2O + NADP+ <=> 2-Oxoglutarate + H+ + NADPH + Ammonium in the cytosol. glutamate dehydrogenase (NADP) (EC 1.4.1.4), encoded by EF1415.

Nucleotides and nucleic acids
- Nicotinate D-ribonucleoside + Phosphate <=> Alpha-D-Ribose 1-phosphate + Nicotinate + H+ in the cytosol. purine-nucleoside phosphatase (nicotinate) (EC 2.4.2.1), encoded by (EF0186) or (EF0187).
- ATP + Deoxyinosine => ADP + DIMP in the cytosol. deoxyinosine kinase, encoded by EF0740.

Amino acids and related molecules
- N Formyl L methionine + H2O => Formate + L-Methionine in the cytosol. formylmethionine deformylase (EC 3.5.1.31), encoded by EF3066.
- 3-Hydroxy-2-methylpropanoate + NAD+ => 2-Methyl-3-oxopropanoate + H+ + NADH in the cytosol. 3-hydroxyisobutyrate dehydrogenase (EC 1.1.1.31), encoded by unknown gene.

Butanoate metabolism
- CO2 + H2O <=> H+ + Bicarbonate in the cytosol. carbonate dehydratase (HCO3 equilibration reaction) (EC 4.2.1.1), encoded by EF1711.
- 1but + NAD+ <=> bal + NADH + H+ in the cytosol. NADH-dependent butanol dehydrognease, putative (EC 1.1.1.-), encoded by EF0194.

Anaplerotic Reactions
- H2O + Diphosphate => H+ + 2 Phosphate in the cytosol. inorganic diphosphatase (EC 3.6.1.1), encoded by (EF1611) or (EF2916).
- ATP + Oxaloacetate => ADP + CO2 + Phosphoenolpyruvate in the cytosol. phosphoenolpyruvate carboxykinase (EC 4.1.1.49), encoded by unknown gene.

Biomass and maintenance functions
- ATP + H2O => ADP + H+ + Phosphate in the cytosol. ATP maintenance requirment (EC 3.6.1.15, 3.6.1.3, 3.6.1.5), encoded by unknown gene.

Peptidoglycan Metabolism
- ATP + L-Lysine + UDP-N-acetylmuramoyl-L-alanyl-D-glutamate => ADP + H+ + Phosphate + UDP-N-acetylmuramoyl-L-alanyl-D-glutamyl-L-lysine in the cytosol. UDP-N-acetylmuramoyl-L-alanyl-D-glutamate-lysine synthetase (alpha-glutamate) (EC 6.3.2.7), encoded by (EF2585) or (EF0668).

Galactose metabolism
- D-Glucose 1-phosphate + H+ + UTP <=> Diphosphate + UDPglucose in the cytosol. UTP-glucose-1-phosphate uridylyltransferase (EC 2.7.7.9), encoded by EF1746.

COA SYNTHESIS
- ATP + H+ + Pantetheine 4'-phosphate <=> Dephospho-CoA + Diphosphate in the cytosol. pantetheine-phosphate adenylyltransferase (EC 2.7.7.3), encoded by EF2451.

Glutamate metabolism
- ATP + L-Glutamate + Ammonium => ADP + L-Glutamine + H+ + Phosphate in the cytosol. glutamine synthetase (EC 6.3.1.2), encoded by EF2159.

Phenylalanine metabolism
- H+ + Phenylpyruvate => CO2 + Phenylacetaldehyde in the cytosol. Phenylpyruvate decarboxylase, encoded by unknown gene.

Pyrimidine metabolism
- ITP + Uridine => H+ + IDP + UMP in the cytosol. uridine kinase (ITP:Uridine) (EC 2.7.1.48), encoded by EF0825.

Cysteine Metabolism
- Acetyl-CoA + L-Serine <=> O-Acetyl-L-serine + CoA in the cytosol. serine O-acetyltransferase (EC 2.3.1.30), encoded by EF0044.
- O-Acetyl-L-serine + Hydrogen sulfide => Acetate + L-Cysteine + H+ in the cytosol. cysteine synthase (EC 2.5.1.47), encoded by (EF0289) or (EF1584).

Transport, Inner Membrane
- Cellobiose [extracellular space] + Phosphoenolpyruvate [cytosol] => 6-Phospho-beta-D-glucosyl-(1,4)-D-glucose [cytosol] + Pyruvate [cytosol]. cellobiose transport via PEP:Pyr PTS, encoded by (EF0709) and (EF0710) and (((EF1018) and (EF1017) and (EF1019)) or ((EF1012) and (EF1013)) or ((EF1159) or (EF1769)) or ((EF0292) or (EF1160) or (EF2257) or (EF3285) or (EF0834) or (EF1769))).

Teichoic acid biosynthesis
- CTP + Glycerol 3-phosphate + H+ => CDPglycerol + Diphosphate in the cytosol. glycerol-3-phosphate cytidylyltransferase (EC 2.7.7.39), encoded by EF1175.

Glutathione metabolism
- 2 Reduced glutathione + NADP+ <=> Oxidized glutathione + H+ + NADPH in the cytosol. glutathione-disulfide reductase (EC 1.8.1.7), encoded by EF3270.

Membrane bioenergetics
- H+ + Menaquinone 7 + NADH => Menaquinol 7 + NAD+ in the cytosol. NADH dehydrogenase (Menaquinone 7 & no proton) (EC 1.6.5.3), encoded by (EF2055) or (EF2581) or (EF1932) or (EF3257).

Citric Acid Cycle
- Citrate => Acetate + Oxaloacetate in the cytosol. Citrate lyase (EC 4.1.3.6), encoded by (EF3319) and (EF3320) and (EF3322).

Transport, Peroxisomal
- L-Lactate [cytosol] + H+ [cytosol] <=> L-Lactate [extracellular space] + H+ [extracellular space]. L-lactate transport in/out via proton symporter, encoded by unknown gene.

Respiration
- H+ + NADH + O2 => Hydrogen peroxide + NAD+ in the cytosol. NADH oxidase (H2O2 forming), encoded by (EF1586) or (EF2989). Closed in the default model.

Central Metabolism
- ATP + Phosphate + Pyruvate <=> AMP + H+ + Phosphoenolpyruvate + Diphosphate in the cytosol. pyruvate phosphate dikinase (EC 2.7.9.1), encoded by unknown gene.

Carbohydrate Metabolism
- alac_S + H+ => actn_R + CO2 in the cytosol. acetolactate decarboxylase (EC 4.1.1.5), encoded by EF1214.